heme b biosynthesis V (aerobic) in Serinicoccus marinus
Subsystem of Serinicoccus-marinus (paromita98/RECONSTRUCTION-OF-GENOME-SCALE-METABOLIC-MODEL), a genome-scale metabolic model of Serinicoccus marinus. It holds 4 reactions and 1 gene.

1. Uroporphyrinogen-III carboxy-lyase, EC 4.1.1.37
   4 H+ + UroporphyrinogenIII -> 4 CO2 + CoproporphyrinogenIII  (cytosol)
   Genes: NZ_CP043808_1_1521223_1520195

2. Coproporphyrinogen:oxygen oxidoreductase(decarboxylating), EC 1.3.3.3
   2 H+ + O2 + CoproporphyrinogenIII -> 2 H2O + 2 CO2 + ProtoporphyrinogenIX  (cytosol)

3. coproporphyrinogen oxidase, EC 1.3.3.3
   2 H+ + 2 O2 + CoproporphyrinogenIII -> 2 CO2 + 2 H2O2 + ProtoporphyrinogenIX  (cytosol)

4. Uroporphyrinogen I carboxy-lyase, EC 4.1.1.37
   4 H+ + UroporphyrinogenI -> 4 CO2 + CoproporphyrinogenI  (cytosol)
   Genes: NZ_CP043808_1_1521223_1520195